NAD Metabolism in an organism or community that the file does not name
Subsystem of P_copri (behzadk/ParaGEM), a genome-scale metabolic model of an organism or community that the file does not name. It holds 6 reactions and 6 genes.
The model file names no subsystems; reactions are grouped by the subsystem or pathway that their identifiers have in BiGG, VMH, KEGG or MetaCyc, so a group may be only a fragment of its pathway.

- ATP + Deamino-NAD+ + L-Glutamine + H2O -> AMP + L-Glutamate + H+ + NAD+ + Diphosphate in the cytosol. Nicotinate-mononucleotide adenylyltransferase (EC 6.3.5.1), encoded by EFB36424_1.
- H2O + NMN -> Phosphate + N Ribosylnicotinamide C11H15N2O5 in the cytosol. Nicotinamide ribonucleotide phosphohydrolase (EC 3.1.3.5), encoded by EFB34378_1 or EFB34380_1 or EFB36010_1.
- Phosphate + N Ribosylnicotinamide C11H15N2O5 <-> H+ + Nicotinamide + Alpha-D-Ribose 1-phosphate in the cytosol. Purine nucleoside phosphorylase (EC 2.4.2.1), encoded by EFB36462_1 or EFB36898_1.
- H+ + Nicotinate + Alpha-D-Ribose 1-phosphate -> Phosphate + Nicotinate D-ribonucleoside in the cytosol. Nucleotide phosphatase (EC 2.4.2.1), encoded by EFB36898_1.
- ATP + Nicotinate D-ribonucleoside -> ADP + H+ + Nicotinate D-ribonucleotide in the cytosol. Nicotinate D-ribonucleotide synthase (ATP) (EC 2.7.1.173), encoded by EFB34378_1.
- H2O + Nicotinate D-ribonucleotide -> Phosphate + Nicotinate D-ribonucleoside in the cytosol. 5'-nucleotidase (EC 3.1.3.5), encoded by EFB34380_1 or EFB36010_1.

Genes: EFB36424_1, EFB34378_1, EFB34380_1, EFB36010_1, EFB36898_1, EFB36462_1